Haemophilus_influenzae_Rd_KW20_SEED_model (yw595/SEED): Biotin biosynthesis
Organism: Haemophilus influenzae Rd KW20
4 reactions and 5 genes.

reaction | equation | compartment | EC | gene rule | PMID
rxn02297: 6-Carboxyhexanoyl-CoA:L-alanine C-carboxyhexanoyltransferase | L-Alanine + H+ + Pimeloyl-CoA -> CoA + CO2 + 8-Amino-7-oxononanoate | cytosol | 2.3.1.47 | peg.1480 | -
rxn02312: S-Adenosyl-L-methionine:8-amino-7-oxononanoate aminotransferase | S-Adenosyl-L-methionine + 8-Amino-7-oxononanoate <-> 7-8-Diaminononanoate + S-Adenosyl-4-methylthio-2-oxobutanoate | cytosol | 2.6.1.62 | peg.1481 | -
rxn02277: 7,8-Diaminononanoate:carbon-dioxide cyclo-ligase | ATP + CO2 + 7-8-Diaminononanoate -> ADP + Phosphate + 3 H+ + Dethiobiotin | cytosol | 6.3.3.3 | (peg.1379) or (peg.1477) | -
rxn00792: Biotin:CoA ligase (AMP-forming) | PPi + Biotinyl-5-AMP -> ATP + H+ + BIOT | cytosol | 6.2.1.11 | peg.209 | -